Gut microbiome atlas model msp_0015: Nitrogen metabolism
Organism: Roseburia faecis (metagenomic species pangenome msp_0015)
6 reactions.
The model file names no subsystems; reactions are grouped by the subsystem or pathway that their identifiers have in BiGG, VMH, KEGG or MetaCyc, so a group may be only a fragment of its pathway.

reaction | equation | compartment | EC | gene rule | PMID
rxn00102: Carbonic acid hydro-lyase | H+ + H2CO3 <=> H2O + CO2 | cytosol | 4.2.1.1 | - | -
rxn00109: Ammonia:(acceptor) oxidoreductase | NADH + 2 H+ + Hydroxylamine => H2O + NAD + NH3 | cytosol | 1.7.1.10, 1.7.99.1 | - | -
rxn00388: Nitrile aminohydrolase | 2 H2O + R-CN <=> NH3 + Carboxylic acid | cytosol | 3.5.5.1, 3.5.5.2, 3.5.5.5, 3.5.5.7 | - | -
rxn01016: ATP:carbamate phosphotransferase | ADP + Carbamoylphosphate => ATP + H+ + Carbamate | cytosol | 2.7.2.2 | - | -
rxn06874: reduced ferredoxin:dinitrogen oxidoreductase (ATP-hydrolysing) | 16 H2O + 16 ATP + N2 + 8 Reducedferredoxin <=> 16 ADP + 16 Phosphate + 2 NH3 + 6 H+ + 8 Oxidizedferredoxin + H2 | cytosol | 1.18.6.1 | - | -
rxn14250: ethylnitronate:oxygen 2-oxidoreductase (nitrite-forming) | O2 + FMNH2 + Ethylnitronate => H2O + FMN + Acetaldehyde + Nitrite | cytosol | 1.13.12.16 | - | -